Pentose and glucuronate interconversions - Listeria monocytogenes 6179 (serotype 1/2a)
KEGG pathway lmoq00040
Organism: Listeria monocytogenes 6179 (serotype 1/2a) (Prokaryotes > Bacteria > Bacilli > Listeria)
Projected from a reference pathway through KEGG orthologs, so not all of it need apply to this organism.
Class: Metabolism > Carbohydrate metabolism

[Reactions]
  Xylitol <=> D-Xylulose. Xylitol + NAD+ <=> D-Xylulose + NADH + H+ (R01896, EC 1.1.1.14). Catalysed by L-iditol 2-dehydrogenase: LM6179_00076, LM6179_00077, LM6179_00803.
  D-Glucose 1-phosphate => UDP-glucose. UTP + D-Glucose 1-phosphate <=> Diphosphate + UDP-glucose (R00289, EC 2.7.7.9). Catalysed by UTP--glucose-1-phosphate uridylyltransferase: galU (LM6179_01398).
  L-Xylulose <=> L-Xylulose 1-phosphate. ATP + L-Xylulose <=> ADP + L-Xylulose 1-phosphate (R01902, EC 2.7.1.5). Catalysed by rhamnulokinase: rhaB (LM6179_00269).
  L-Xylulose 1-phosphate <=> Glycerone phosphate + Glycolaldehyde (R01785, EC 4.1.2.19). Catalysed by rhamnulose-1-phosphate aldolase: rhaD (LM6179_00267).
  D-Ribulose 5-phosphate <=> D-Xylulose 5-phosphate (R01529, EC 5.1.3.1). Catalysed by ribulose-phosphate 3-epimerase: rpe (LM6179_00071), LM6179_00073, LM6179_00796, rpe (LM6179_00802), rpe (LM6179_01047), rpe (LM6179_02588).
  D-Ribitol 5-phosphate <=> D-Ribulose 5-phosphate. D-Ribitol 5-phosphate + NADP+ <=> D-Ribulose 5-phosphate + NADPH + H+ (R01525, EC 1.1.1.405). Catalysed by ribitol-5-phosphate 2-dehydrogenase (NADP+): LM6179_01407.
  D-Ribulose 1-phosphate <=> Glycerone phosphate + Glycolaldehyde (R12696, EC 4.1.2.17). Catalysed by L-fuculose-phosphate aldolase: LM6179_02865.
  D-Ribitol 5-phosphate <=> CDP-ribitol. CTP + D-Ribitol 5-phosphate <=> Diphosphate + CDP-ribitol (R02921, EC 2.7.7.40). Catalysed by D-ribitol-5-phosphate cytidylyltransferase: LM6179_01406.
